Exchange and demand reactions in an organism or community that the file does not name
Subsystem of E. coli iJR904 (bioasp/meneco-pp), a genome-scale metabolic model of an organism or community that the file does not name. It holds 4 reactions.

Boundary reactions, extraorganism, both ways: 3-hydroxycinnamic acid; 3-(3-hydroxy-phenyl)propionate; D-Glyceraldehyde; Maltopentaose.